A KEGG organism pathway
Organism: Burkholderia pseudomallei MSHR520 (Prokaryotes > Bacteria > Betaproteobacteria > Burkholderia)
Projected from a reference pathway through KEGG orthologs, so not all of it need apply to this organism.

## Reaction sequence 1
1) Acetyl-CoA + Oxaloacetate <=> Citrate. Citrate + CoA <=> Acetyl-CoA + H2O + Oxaloacetate (R00351, EC 2.3.3.1, 2.3.3.5). Catalysed by citrate synthase: BBX_3083, gltA (BBX_4235); 2-methylcitrate synthase: BBX_5269.
2) Citrate <=> Isocitrate. Citrate <=> cis-Aconitate + H2O (R01325, EC 4.2.1.3). Catalysed by aconitate hydratase: acnA (BBX_4246). Then: Isocitrate <=> cis-Aconitate + H2O (R01900, EC 4.2.1.3). Catalysed by aconitate hydratase: acnA. Alternatively: Citrate <=> Isocitrate (R01324, EC 4.2.1.3). Catalysed by aconitate hydratase: acnA.
3) Isocitrate => 2-Oxoglutarate. Isocitrate + NADP+ <=> Oxalosuccinate + NADPH + H+ (R01899, EC 1.1.1.42). Catalysed by isocitrate dehydrogenase: icd (BBX_3075). Then: Oxalosuccinate <=> 2-Oxoglutarate + CO2 (R00268, EC 1.1.1.42). Catalysed by isocitrate dehydrogenase: icd. Alternatively: Isocitrate + NADP+ <=> 2-Oxoglutarate + CO2 + NADPH + H+ (R00267, EC 1.1.1.42). Catalysed by isocitrate dehydrogenase: icd.
4) 2-Oxoglutarate + Enzyme N6-(lipoyl)lysine => [Dihydrolipoyllysine-residue succinyltransferase] S-succinyldihydrolipoyllysine. 2-Oxoglutarate + Thiamin diphosphate <=> 3-Carboxy-1-hydroxypropyl-ThPP + CO2 (R00621, EC 1.2.4.2). Catalysed by 2-oxoglutarate dehydrogenase E1 component: sucA (BBX_2381). Then: 3-Carboxy-1-hydroxypropyl-ThPP + Enzyme N6-(lipoyl)lysine <=> [Dihydrolipoyllysine-residue succinyltransferase] S-succinyldihydrolipoyllysine + Thiamin diphosphate (R03316, EC 1.2.4.2). Catalysed by 2-oxoglutarate dehydrogenase E1 component: sucA. Alternatively: 2-Oxoglutarate + Enzyme N6-(lipoyl)lysine <=> [Dihydrolipoyllysine-residue succinyltransferase] S-succinyldihydrolipoyllysine + CO2 (R01700, EC 1.2.4.2). Catalysed by 2-oxoglutarate dehydrogenase E1 component: sucA.
5) [Dihydrolipoyllysine-residue succinyltransferase] S-succinyldihydrolipoyllysine <=> Succinyl-CoA + Enzyme N6-(dihydrolipoyl)lysine. Succinyl-CoA + Enzyme N6-(dihydrolipoyl)lysine <=> CoA + [Dihydrolipoyllysine-residue succinyltransferase] S-succinyldihydrolipoyllysine (R02570, EC 2.3.1.61). Catalysed by 2-oxoglutarate dehydrogenase E2 component (dihydrolipoamide succinyltransferase): sucB (BBX_2380).
6) Enzyme N6-(dihydrolipoyl)lysine <=> Enzyme N6-(lipoyl)lysine. Enzyme N6-(dihydrolipoyl)lysine + NAD+ <=> Enzyme N6-(lipoyl)lysine + NADH + H+ (R07618, EC 1.8.1.4). Catalysed by dihydrolipoyl dehydrogenase: lpdA (BBX_1592), lpdA (BBX_2379), lpdA (BBX_4913).
7) Succinyl-CoA <=> Succinate. ATP + Succinate + CoA <=> ADP + Orthophosphate + Succinyl-CoA (R00405, EC 6.2.1.5). Catalysed by succinyl-CoA synthetase alpha subunit: sucD (BBX_3194); succinyl-CoA synthetase beta subunit: sucC (BBX_3195). Alternatively: Succinyl-CoA + Acetate <=> Acetyl-CoA + Succinate (R10343, EC 2.8.3.18). Catalysed by succinyl-CoA:acetate CoA-transferase: BBX_5577.
8) Succinate <=> Fumarate. Quinone + Succinate <=> Hydroquinone + Fumarate (R02164, EC 1.3.5.1). Catalysed by succinate dehydrogenase flavoprotein subunit: sdhA (BBX_4238); succinate dehydrogenase iron-sulfur subunit: BBX_4237, BBX_4904; succinate dehydrogenase cytochrome b subunit: sdhC (BBX_4240); succinate dehydrogenase membrane anchor subunit: sdhD (BBX_4239).
9) Fumarate <=> (S)-Malate. (S)-Malate <=> Fumarate + H2O (R01082, EC 4.2.1.2). Catalysed by fumarate hydratase, class I: BBX_5449; fumarate hydratase, class II: fumC (BBX_1370).
10) (S)-Malate <=> Oxaloacetate. (S)-Malate + NAD+ <=> Oxaloacetate + NADH + H+ (R00342, EC 1.1.1.37). Catalysed by malate dehydrogenase: mdh (BBX_4242).

## Reaction sequence 2
1) Pyruvate + Thiamin diphosphate => 2-(alpha-Hydroxyethyl)thiamine diphosphate. Pyruvate + Thiamin diphosphate <=> 2-(alpha-Hydroxyethyl)thiamine diphosphate + CO2 (R00014, EC 1.2.4.1). Catalysed by pyruvate dehydrogenase E1 component: aceE (BBX_1590), aceE (BBX_4231).
2) 2-(alpha-Hydroxyethyl)thiamine diphosphate + Enzyme N6-(lipoyl)lysine <=> [Dihydrolipoyllysine-residue acetyltransferase] S-acetyldihydrolipoyllysine + Thiamin diphosphate (R03270, EC 1.2.4.1). Catalysed by pyruvate dehydrogenase E1 component: aceE.
3) [Dihydrolipoyllysine-residue acetyltransferase] S-acetyldihydrolipoyllysine <=> Acetyl-CoA + Enzyme N6-(dihydrolipoyl)lysine. Acetyl-CoA + Enzyme N6-(dihydrolipoyl)lysine <=> CoA + [Dihydrolipoyllysine-residue acetyltransferase] S-acetyldihydrolipoyllysine (R02569, EC 2.3.1.12). Catalysed by pyruvate dehydrogenase E2 component (dihydrolipoyllysine-residue acetyltransferase): BBX_1591.
Alternative to steps 1-3: Pyruvate => Acetyl-CoA. Pyruvate + CoA + NAD+ <=> Acetyl-CoA + CO2 + NADH + H+ (R00209, EC 1.2.1.104). Catalysed by pyruvate dehydrogenase E1 component: aceE; dihydrolipoyl dehydrogenase: lpdA; pyruvate dehydrogenase E2 component (dihydrolipoyllysine-residue acetyltransferase): BBX_1591.
4) Enzyme N6-(dihydrolipoyl)lysine <=> Enzyme N6-(lipoyl)lysine. Reaction R07618 (lpdA), as in step 6 of reaction sequence 1.

## Further reactions
Oxaloacetate => Phosphoenolpyruvate. GTP + Oxaloacetate <=> GDP + Phosphoenolpyruvate + CO2 (R00431, EC 4.1.1.32). Catalysed by phosphoenolpyruvate carboxykinase (GTP): BBX_2634.
Oxaloacetate => Phosphoenolpyruvate. ITP + Oxaloacetate <=> IDP + Phosphoenolpyruvate + CO2 (R00726, EC 4.1.1.32). Catalysed by phosphoenolpyruvate carboxykinase (GTP): BBX_2634.

Name of this pathway: Citrate cycle (TCA cycle) - Burkholderia pseudomallei MSHR520
KEGG pathway bpsd00020
Class: Metabolism > Carbohydrate metabolism

## Modules complete in this genome
Citrate cycle, first carbon oxidation, oxaloacetate => 2-oxoglutarate (M00010)
Citrate cycle, second carbon oxidation, 2-oxoglutarate => oxaloacetate (M00011)
Gluconeogenesis, oxaloacetate => fructose-6P (M00003)
Citrate cycle (TCA cycle, Krebs cycle) (M00009)
Pyruvate oxidation, pyruvate => acetyl-CoA (M00307)
Methylcitrate cycle (M00982)
